Arginine and proline metabolism in an organism or community that the file does not name (part 2 of 2)
Subsystem of irreversible_cochliobolus_maize_leaf_community (niazchebuet/mazie_CH), a genome-scale metabolic model of an organism or community that the file does not name. It holds 161 reactions and 79 genes.
The model file names no subsystems; reactions are grouped by the subsystem or pathway that their identifiers have in BiGG, VMH, KEGG or MetaCyc, so a group may be only a fragment of its pathway.

- H2O + Acceptor + Spermidine => Donor-H2 + 4-Amino-Butyraldehyde + 1,3-Diaminopropane in the nucleus. Spermidine:(acceptor) oxidoreductase, no gene assigned.
- H+ + NADPH + Oxygen + Arg => N-(Omega)-Hydroxyarginine + H2O + NADP in the compartment p. L-arginine,NADPH oxygen oxidoreductase (N-(omega)-hydroxyarginine-forming) (fwd), encoded by GRMZM2G384293.
- N-(Omega)-Hydroxyarginine + H2O + NADP => H+ + NADPH + Oxygen + Arg in the compartment p. L-arginine,NADPH oxygen oxidoreductase (N-(omega)-hydroxyarginine-forming) (rev), encoded by GRMZM2G384293.
- H+ + NADPH + Oxygen + Arg => N-(Omega)-Hydroxyarginine + H2O + NADP in the q. L-arginine,NADPH oxygen oxidoreductase (N-(omega)-hydroxyarginine-forming) (fwd), encoded by GRMZM2G384293.
- N-(Omega)-Hydroxyarginine + H2O + NADP => H+ + NADPH + Oxygen + Arg in the q. L-arginine,NADPH oxygen oxidoreductase (N-(omega)-hydroxyarginine-forming) (rev), encoded by GRMZM2G384293.
- L-Proline + NADP => H+ + NADPH + (S)-1-Pyrroline-5-Carboxylate in the cytosol. L-Proline NADP+ 5-oxidoreductase (fwd), encoded by GRMZM2G068665.
- H+ + NADPH + (S)-1-Pyrroline-5-Carboxylate => L-Proline + NADP in the cytosol. L-Proline NADP+ 5-oxidoreductase (rev), encoded by GRMZM2G068665.
- 2-Ketoglutarate + L-Proline + Oxygen => Hydroxyproline + Suc + CO2 in the cytosol. L-Proline,2-oxoglutarate oxygen oxidoreductase (4-hydroxylating) (fwd), encoded by GRMZM2G520535 or (GRMZM2G025867 and GRMZM2G145061).
- Hydroxyproline + Suc + CO2 => 2-Ketoglutarate + L-Proline + Oxygen in the cytosol. L-Proline,2-oxoglutarate oxygen oxidoreductase (4-hydroxylating) (rev), encoded by GRMZM2G520535 or (GRMZM2G025867 and GRMZM2G145061).
- FAD + Hydroxyproline => L-1-Pyrroline-3-Hydroxy-5-Carboxylate + FADH2 in the cytosol. trans-4-Hydroxy-L-proline (acceptor) oxidoreductase (fwd), encoded by GRMZM2G053720.
- L-1-Pyrroline-3-Hydroxy-5-Carboxylate + FADH2 => FAD + Hydroxyproline in the cytosol. trans-4-Hydroxy-L-proline (acceptor) oxidoreductase (rev), encoded by GRMZM2G053720.
- 2 H2O + NAD + L-1-Pyrroline-3-Hydroxy-5-Carboxylate => L-Erythro-4-Hydroxyglutamate + H+ + NADH in the cytosol. L-1-Pyrroline-3-hydroxy-5-carboxylate NAD+ oxidoreductase (fwd), encoded by GRMZM2G090087.
- L-Erythro-4-Hydroxyglutamate + H+ + NADH => 2 H2O + NAD + L-1-Pyrroline-3-Hydroxy-5-Carboxylate in the cytosol. L-1-Pyrroline-3-hydroxy-5-carboxylate NAD+ oxidoreductase (rev), encoded by GRMZM2G090087.
- Agmathine + P-Coumaroyl-CoA => N-4-Guanidinobutyl-4-Hydroxycinnamamid + CoA in the cytosol. 4-Coumaroyl-CoA agmatine N4-coumaroyltransferase (fwd), encoded by GRMZM2G013530 or GRMZM2G066049.
- N-4-Guanidinobutyl-4-Hydroxycinnamamid + CoA => Agmathine + P-Coumaroyl-CoA in the cytosol. 4-Coumaroyl-CoA agmatine N4-coumaroyltransferase (rev), encoded by GRMZM2G013530 or GRMZM2G066049.
- Agmathine + P-Coumaroyl-CoA => N-4-Guanidinobutyl-4-Hydroxycinnamamid + CoA in the d. 4-Coumaroyl-CoA agmatine N4-coumaroyltransferase (fwd), encoded by GRMZM2G013530 or GRMZM2G066049.
- N-4-Guanidinobutyl-4-Hydroxycinnamamid + CoA => Agmathine + P-Coumaroyl-CoA in the d. 4-Coumaroyl-CoA agmatine N4-coumaroyltransferase (rev), encoded by GRMZM2G013530 or GRMZM2G066049.
- L-1-Pyrroline-3-Hydroxy-5-Carboxylate + 2 H2O + NAD => L-Erythro-4-Hydroxyglutamate + H+ + NADH in the d. L-1-Pyrroline-3-hydroxy-5-carboxylate NAD+ oxidoreductase (fwd), encoded by GRMZM2G090087.
- L-Erythro-4-Hydroxyglutamate + H+ + NADH => L-1-Pyrroline-3-Hydroxy-5-Carboxylate + 2 H2O + NAD in the d. L-1-Pyrroline-3-hydroxy-5-carboxylate NAD+ oxidoreductase (rev), encoded by GRMZM2G090087.
- N4-Acetylaminobutanal + H2O + NAD => 4-Acetamidobutanoate + H+ + NADH in the mitochondrion. N4-Acetylaminobutanal NAD+ oxidoreductase (fwd), encoded by GRMZM2G130440 or rf2 or aldh2.
- 4-Acetamidobutanoate + H+ + NADH => N4-Acetylaminobutanal + H2O + NAD in the mitochondrion. N4-Acetylaminobutanal NAD+ oxidoreductase (rev), encoded by GRMZM2G130440 or rf2 or aldh2.
- N4-Acetylaminobutanal + H2O + NAD => 4-Acetamidobutanoate + H+ + NADH in the nucleus. N4-Acetylaminobutanal NAD+ oxidoreductase (fwd), encoded by GRMZM2G130440 or rf2 or aldh2.
- 4-Acetamidobutanoate + H+ + NADH => N4-Acetylaminobutanal + H2O + NAD in the nucleus. N4-Acetylaminobutanal NAD+ oxidoreductase (rev), encoded by GRMZM2G130440 or rf2 or aldh2.
- L-Erythro-4-Hydroxyglutamate + 2-Ketoglutarate => D-4-Hydroxy-2-Oxoglutarate + Glt in the compartment x. L-erythro-4-hydroxyglutamate 2-oxoglutarate aminotransferase (fwd), encoded by GRMZM2G094712.
- D-4-Hydroxy-2-Oxoglutarate + Glt => L-Erythro-4-Hydroxyglutamate + 2-Ketoglutarate in the compartment x. L-erythro-4-hydroxyglutamate 2-oxoglutarate aminotransferase (rev), encoded by GRMZM2G094712.
- H2O + Oxygen + Spermine => Spermidine + Hydrogen Peroxide + 3-Aminopropanal in the cytosol. spermidine oxygen oxidoreductase (spermidine-forming) (fwd), encoded by pao1 or GRMZM2G149786 or pao1 or GRMZM2G396856 or pao1 or GRMZM2G150248 or pao1 or GRMZM2G355021 or pao1 or GRMZM5G876960 or pao1 or GRMZM2G059958 or pao1 or GRMZM2G035994 or pao1 or GRMZM2G078033 or pao1 or GRMZM2G000052 or pao1 or GRMZM2G019863 or pao1 or GRMZM2G071343 or pao1 or GRMZM2G071217 or pao1 or GRMZM2G153799 or pao1 or GRMZM2G030529 or GRMZM2G149786 or GRMZM2G396856 or GRMZM2G149786 or GRMZM2G150248 or GRMZM2G149786 or GRMZM2G355021 or GRMZM2G149786 or GRMZM5G876960 or GRMZM2G149786 or GRMZM2G059958 or GRMZM2G149786 or GRMZM2G035994 or GRMZM2G149786 or GRMZM2G078033 or GRMZM2G149786 or GRMZM2G000052 or GRMZM2G149786 or GRMZM2G019863 or GRMZM2G149786 or GRMZM2G071343 or GRMZM2G149786 or GRMZM2G071217 or GRMZM2G149786 or GRMZM2G153799 or GRMZM2G149786 or GRMZM2G030529 or GRMZM2G396856 or GRMZM2G150248 or GRMZM2G396856 or GRMZM2G355021 or GRMZM2G396856 or GRMZM5G876960 or GRMZM2G396856 or GRMZM2G059958 or GRMZM2G396856 or GRMZM2G035994 or GRMZM2G396856 or GRMZM2G078033 or GRMZM2G396856 or GRMZM2G000052 or GRMZM2G396856 or GRMZM2G019863 or GRMZM2G396856 or GRMZM2G071343 or GRMZM2G396856 or GRMZM2G071217 or GRMZM2G396856 or GRMZM2G153799 or GRMZM2G396856 or GRMZM2G030529 or GRMZM2G150248 or GRMZM2G355021 or GRMZM2G150248 or GRMZM5G876960 or GRMZM2G150248 or GRMZM2G059958 or GRMZM2G150248 or GRMZM2G035994 or GRMZM2G150248 or GRMZM2G078033 or GRMZM2G150248 or GRMZM2G000052 or GRMZM2G150248 or GRMZM2G019863 or GRMZM2G150248 or GRMZM2G071343 or GRMZM2G150248 or GRMZM2G071217 or GRMZM2G150248 or GRMZM2G153799 or GRMZM2G150248 or GRMZM2G030529 or GRMZM2G355021 or GRMZM5G876960 or GRMZM2G355021 or GRMZM2G059958 or GRMZM2G355021 or GRMZM2G035994 or GRMZM2G355021 or GRMZM2G078033 or GRMZM2G355021 or GRMZM2G000052 or GRMZM2G355021 or GRMZM2G019863 or GRMZM2G355021 or GRMZM2G071343 or GRMZM2G355021 or GRMZM2G071217 or GRMZM2G355021 or GRMZM2G153799 or GRMZM2G355021 or GRMZM2G030529 or GRMZM5G876960 or GRMZM2G059958 or GRMZM5G876960 or GRMZM2G035994 or GRMZM5G876960 or GRMZM2G078033 or GRMZM5G876960 or GRMZM2G000052 or GRMZM5G876960 or GRMZM2G019863 or GRMZM5G876960 or GRMZM2G071343 or GRMZM5G876960 or GRMZM2G071217 or GRMZM5G876960 or GRMZM2G153799 or GRMZM5G876960 or GRMZM2G030529 or GRMZM2G059958 or GRMZM2G035994 or GRMZM2G059958 or GRMZM2G078033 or GRMZM2G059958 or GRMZM2G000052 or GRMZM2G059958 or GRMZM2G019863 or GRMZM2G059958 or GRMZM2G071343 or GRMZM2G059958 or GRMZM2G071217 or GRMZM2G059958 or GRMZM2G153799 or GRMZM2G059958 or GRMZM2G030529 or GRMZM2G035994 or GRMZM2G078033 or GRMZM2G035994 or GRMZM2G000052 or GRMZM2G035994 or GRMZM2G019863 or GRMZM2G035994 or GRMZM2G071343 or GRMZM2G035994 or GRMZM2G071217 or GRMZM2G035994 or GRMZM2G153799 or GRMZM2G035994 or GRMZM2G030529 or GRMZM2G078033 or GRMZM2G000052 or GRMZM2G078033 or GRMZM2G019863 or GRMZM2G078033 or GRMZM2G071343 or GRMZM2G078033 or GRMZM2G071217 or GRMZM2G078033 or GRMZM2G153799 or GRMZM2G078033 or GRMZM2G030529 or GRMZM2G000052 or GRMZM2G019863 or GRMZM2G000052 or GRMZM2G071343 or GRMZM2G000052 or GRMZM2G071217 or GRMZM2G000052 or GRMZM2G153799 or GRMZM2G000052 or GRMZM2G030529 or GRMZM2G019863 or GRMZM2G071343 or GRMZM2G019863 or GRMZM2G071217 or GRMZM2G019863 or GRMZM2G153799 or GRMZM2G019863 or GRMZM2G030529 or GRMZM2G071343 or GRMZM2G071217 or GRMZM2G071343 or GRMZM2G153799 or GRMZM2G071343 or GRMZM2G030529 or GRMZM2G071217 or GRMZM2G153799 or GRMZM2G071217 or GRMZM2G030529 or GRMZM2G153799 or GRMZM2G030529.
- Spermidine + Hydrogen Peroxide + 3-Aminopropanal => H2O + Oxygen + Spermine in the cytosol. spermidine oxygen oxidoreductase (spermidine-forming) (rev), encoded by pao1 or GRMZM2G149786 or pao1 or GRMZM2G396856 or pao1 or GRMZM2G150248 or pao1 or GRMZM2G355021 or pao1 or GRMZM5G876960 or pao1 or GRMZM2G059958 or pao1 or GRMZM2G035994 or pao1 or GRMZM2G078033 or pao1 or GRMZM2G000052 or pao1 or GRMZM2G019863 or pao1 or GRMZM2G071343 or pao1 or GRMZM2G071217 or pao1 or GRMZM2G153799 or pao1 or GRMZM2G030529 or GRMZM2G149786 or GRMZM2G396856 or GRMZM2G149786 or GRMZM2G150248 or GRMZM2G149786 or GRMZM2G355021 or GRMZM2G149786 or GRMZM5G876960 or GRMZM2G149786 or GRMZM2G059958 or GRMZM2G149786 or GRMZM2G035994 or GRMZM2G149786 or GRMZM2G078033 or GRMZM2G149786 or GRMZM2G000052 or GRMZM2G149786 or GRMZM2G019863 or GRMZM2G149786 or GRMZM2G071343 or GRMZM2G149786 or GRMZM2G071217 or GRMZM2G149786 or GRMZM2G153799 or GRMZM2G149786 or GRMZM2G030529 or GRMZM2G396856 or GRMZM2G150248 or GRMZM2G396856 or GRMZM2G355021 or GRMZM2G396856 or GRMZM5G876960 or GRMZM2G396856 or GRMZM2G059958 or GRMZM2G396856 or GRMZM2G035994 or GRMZM2G396856 or GRMZM2G078033 or GRMZM2G396856 or GRMZM2G000052 or GRMZM2G396856 or GRMZM2G019863 or GRMZM2G396856 or GRMZM2G071343 or GRMZM2G396856 or GRMZM2G071217 or GRMZM2G396856 or GRMZM2G153799 or GRMZM2G396856 or GRMZM2G030529 or GRMZM2G150248 or GRMZM2G355021 or GRMZM2G150248 or GRMZM5G876960 or GRMZM2G150248 or GRMZM2G059958 or GRMZM2G150248 or GRMZM2G035994 or GRMZM2G150248 or GRMZM2G078033 or GRMZM2G150248 or GRMZM2G000052 or GRMZM2G150248 or GRMZM2G019863 or GRMZM2G150248 or GRMZM2G071343 or GRMZM2G150248 or GRMZM2G071217 or GRMZM2G150248 or GRMZM2G153799 or GRMZM2G150248 or GRMZM2G030529 or GRMZM2G355021 or GRMZM5G876960 or GRMZM2G355021 or GRMZM2G059958 or GRMZM2G355021 or GRMZM2G035994 or GRMZM2G355021 or GRMZM2G078033 or GRMZM2G355021 or GRMZM2G000052 or GRMZM2G355021 or GRMZM2G019863 or GRMZM2G355021 or GRMZM2G071343 or GRMZM2G355021 or GRMZM2G071217 or GRMZM2G355021 or GRMZM2G153799 or GRMZM2G355021 or GRMZM2G030529 or GRMZM5G876960 or GRMZM2G059958 or GRMZM5G876960 or GRMZM2G035994 or GRMZM5G876960 or GRMZM2G078033 or GRMZM5G876960 or GRMZM2G000052 or GRMZM5G876960 or GRMZM2G019863 or GRMZM5G876960 or GRMZM2G071343 or GRMZM5G876960 or GRMZM2G071217 or GRMZM5G876960 or GRMZM2G153799 or GRMZM5G876960 or GRMZM2G030529 or GRMZM2G059958 or GRMZM2G035994 or GRMZM2G059958 or GRMZM2G078033 or GRMZM2G059958 or GRMZM2G000052 or GRMZM2G059958 or GRMZM2G019863 or GRMZM2G059958 or GRMZM2G071343 or GRMZM2G059958 or GRMZM2G071217 or GRMZM2G059958 or GRMZM2G153799 or GRMZM2G059958 or GRMZM2G030529 or GRMZM2G035994 or GRMZM2G078033 or GRMZM2G035994 or GRMZM2G000052 or GRMZM2G035994 or GRMZM2G019863 or GRMZM2G035994 or GRMZM2G071343 or GRMZM2G035994 or GRMZM2G071217 or GRMZM2G035994 or GRMZM2G153799 or GRMZM2G035994 or GRMZM2G030529 or GRMZM2G078033 or GRMZM2G000052 or GRMZM2G078033 or GRMZM2G019863 or GRMZM2G078033 or GRMZM2G071343 or GRMZM2G078033 or GRMZM2G071217 or GRMZM2G078033 or GRMZM2G153799 or GRMZM2G078033 or GRMZM2G030529 or GRMZM2G000052 or GRMZM2G019863 or GRMZM2G000052 or GRMZM2G071343 or GRMZM2G000052 or GRMZM2G071217 or GRMZM2G000052 or GRMZM2G153799 or GRMZM2G000052 or GRMZM2G030529 or GRMZM2G019863 or GRMZM2G071343 or GRMZM2G019863 or GRMZM2G071217 or GRMZM2G019863 or GRMZM2G153799 or GRMZM2G019863 or GRMZM2G030529 or GRMZM2G071343 or GRMZM2G071217 or GRMZM2G071343 or GRMZM2G153799 or GRMZM2G071343 or GRMZM2G030529 or GRMZM2G071217 or GRMZM2G153799 or GRMZM2G071217 or GRMZM2G030529 or GRMZM2G153799 or GRMZM2G030529.
- H2O + Oxygen + Spermine => Hydrogen Peroxide + 3-Aminopropanal + Spermidine in the mitochondrion. spermidine oxygen oxidoreductase (spermidine-forming) (fwd), encoded by pao1 or GRMZM2G149786 or pao1 or GRMZM2G396856 or pao1 or GRMZM2G150248 or pao1 or GRMZM2G355021 or pao1 or GRMZM5G876960 or pao1 or GRMZM2G059958 or pao1 or GRMZM2G035994 or pao1 or GRMZM2G078033 or pao1 or GRMZM2G000052 or pao1 or GRMZM2G019863 or pao1 or GRMZM2G071343 or pao1 or GRMZM2G071217 or pao1 or GRMZM2G153799 or pao1 or GRMZM2G030529 or GRMZM2G149786 or GRMZM2G396856 or GRMZM2G149786 or GRMZM2G150248 or GRMZM2G149786 or GRMZM2G355021 or GRMZM2G149786 or GRMZM5G876960 or GRMZM2G149786 or GRMZM2G059958 or GRMZM2G149786 or GRMZM2G035994 or GRMZM2G149786 or GRMZM2G078033 or GRMZM2G149786 or GRMZM2G000052 or GRMZM2G149786 or GRMZM2G019863 or GRMZM2G149786 or GRMZM2G071343 or GRMZM2G149786 or GRMZM2G071217 or GRMZM2G149786 or GRMZM2G153799 or GRMZM2G149786 or GRMZM2G030529 or GRMZM2G396856 or GRMZM2G150248 or GRMZM2G396856 or GRMZM2G355021 or GRMZM2G396856 or GRMZM5G876960 or GRMZM2G396856 or GRMZM2G059958 or GRMZM2G396856 or GRMZM2G035994 or GRMZM2G396856 or GRMZM2G078033 or GRMZM2G396856 or GRMZM2G000052 or GRMZM2G396856 or GRMZM2G019863 or GRMZM2G396856 or GRMZM2G071343 or GRMZM2G396856 or GRMZM2G071217 or GRMZM2G396856 or GRMZM2G153799 or GRMZM2G396856 or GRMZM2G030529 or GRMZM2G150248 or GRMZM2G355021 or GRMZM2G150248 or GRMZM5G876960 or GRMZM2G150248 or GRMZM2G059958 or GRMZM2G150248 or GRMZM2G035994 or GRMZM2G150248 or GRMZM2G078033 or GRMZM2G150248 or GRMZM2G000052 or GRMZM2G150248 or GRMZM2G019863 or GRMZM2G150248 or GRMZM2G071343 or GRMZM2G150248 or GRMZM2G071217 or GRMZM2G150248 or GRMZM2G153799 or GRMZM2G150248 or GRMZM2G030529 or GRMZM2G355021 or GRMZM5G876960 or GRMZM2G355021 or GRMZM2G059958 or GRMZM2G355021 or GRMZM2G035994 or GRMZM2G355021 or GRMZM2G078033 or GRMZM2G355021 or GRMZM2G000052 or GRMZM2G355021 or GRMZM2G019863 or GRMZM2G355021 or GRMZM2G071343 or GRMZM2G355021 or GRMZM2G071217 or GRMZM2G355021 or GRMZM2G153799 or GRMZM2G355021 or GRMZM2G030529 or GRMZM5G876960 or GRMZM2G059958 or GRMZM5G876960 or GRMZM2G035994 or GRMZM5G876960 or GRMZM2G078033 or GRMZM5G876960 or GRMZM2G000052 or GRMZM5G876960 or GRMZM2G019863 or GRMZM5G876960 or GRMZM2G071343 or GRMZM5G876960 or GRMZM2G071217 or GRMZM5G876960 or GRMZM2G153799 or GRMZM5G876960 or GRMZM2G030529 or GRMZM2G059958 or GRMZM2G035994 or GRMZM2G059958 or GRMZM2G078033 or GRMZM2G059958 or GRMZM2G000052 or GRMZM2G059958 or GRMZM2G019863 or GRMZM2G059958 or GRMZM2G071343 or GRMZM2G059958 or GRMZM2G071217 or GRMZM2G059958 or GRMZM2G153799 or GRMZM2G059958 or GRMZM2G030529 or GRMZM2G035994 or GRMZM2G078033 or GRMZM2G035994 or GRMZM2G000052 or GRMZM2G035994 or GRMZM2G019863 or GRMZM2G035994 or GRMZM2G071343 or GRMZM2G035994 or GRMZM2G071217 or GRMZM2G035994 or GRMZM2G153799 or GRMZM2G035994 or GRMZM2G030529 or GRMZM2G078033 or GRMZM2G000052 or GRMZM2G078033 or GRMZM2G019863 or GRMZM2G078033 or GRMZM2G071343 or GRMZM2G078033 or GRMZM2G071217 or GRMZM2G078033 or GRMZM2G153799 or GRMZM2G078033 or GRMZM2G030529 or GRMZM2G000052 or GRMZM2G019863 or GRMZM2G000052 or GRMZM2G071343 or GRMZM2G000052 or GRMZM2G071217 or GRMZM2G000052 or GRMZM2G153799 or GRMZM2G000052 or GRMZM2G030529 or GRMZM2G019863 or GRMZM2G071343 or GRMZM2G019863 or GRMZM2G071217 or GRMZM2G019863 or GRMZM2G153799 or GRMZM2G019863 or GRMZM2G030529 or GRMZM2G071343 or GRMZM2G071217 or GRMZM2G071343 or GRMZM2G153799 or GRMZM2G071343 or GRMZM2G030529 or GRMZM2G071217 or GRMZM2G153799 or GRMZM2G071217 or GRMZM2G030529 or GRMZM2G153799 or GRMZM2G030529.
- Hydrogen Peroxide + 3-Aminopropanal + Spermidine => H2O + Oxygen + Spermine in the mitochondrion. spermidine oxygen oxidoreductase (spermidine-forming) (rev), encoded by pao1 or GRMZM2G149786 or pao1 or GRMZM2G396856 or pao1 or GRMZM2G150248 or pao1 or GRMZM2G355021 or pao1 or GRMZM5G876960 or pao1 or GRMZM2G059958 or pao1 or GRMZM2G035994 or pao1 or GRMZM2G078033 or pao1 or GRMZM2G000052 or pao1 or GRMZM2G019863 or pao1 or GRMZM2G071343 or pao1 or GRMZM2G071217 or pao1 or GRMZM2G153799 or pao1 or GRMZM2G030529 or GRMZM2G149786 or GRMZM2G396856 or GRMZM2G149786 or GRMZM2G150248 or GRMZM2G149786 or GRMZM2G355021 or GRMZM2G149786 or GRMZM5G876960 or GRMZM2G149786 or GRMZM2G059958 or GRMZM2G149786 or GRMZM2G035994 or GRMZM2G149786 or GRMZM2G078033 or GRMZM2G149786 or GRMZM2G000052 or GRMZM2G149786 or GRMZM2G019863 or GRMZM2G149786 or GRMZM2G071343 or GRMZM2G149786 or GRMZM2G071217 or GRMZM2G149786 or GRMZM2G153799 or GRMZM2G149786 or GRMZM2G030529 or GRMZM2G396856 or GRMZM2G150248 or GRMZM2G396856 or GRMZM2G355021 or GRMZM2G396856 or GRMZM5G876960 or GRMZM2G396856 or GRMZM2G059958 or GRMZM2G396856 or GRMZM2G035994 or GRMZM2G396856 or GRMZM2G078033 or GRMZM2G396856 or GRMZM2G000052 or GRMZM2G396856 or GRMZM2G019863 or GRMZM2G396856 or GRMZM2G071343 or GRMZM2G396856 or GRMZM2G071217 or GRMZM2G396856 or GRMZM2G153799 or GRMZM2G396856 or GRMZM2G030529 or GRMZM2G150248 or GRMZM2G355021 or GRMZM2G150248 or GRMZM5G876960 or GRMZM2G150248 or GRMZM2G059958 or GRMZM2G150248 or GRMZM2G035994 or GRMZM2G150248 or GRMZM2G078033 or GRMZM2G150248 or GRMZM2G000052 or GRMZM2G150248 or GRMZM2G019863 or GRMZM2G150248 or GRMZM2G071343 or GRMZM2G150248 or GRMZM2G071217 or GRMZM2G150248 or GRMZM2G153799 or GRMZM2G150248 or GRMZM2G030529 or GRMZM2G355021 or GRMZM5G876960 or GRMZM2G355021 or GRMZM2G059958 or GRMZM2G355021 or GRMZM2G035994 or GRMZM2G355021 or GRMZM2G078033 or GRMZM2G355021 or GRMZM2G000052 or GRMZM2G355021 or GRMZM2G019863 or GRMZM2G355021 or GRMZM2G071343 or GRMZM2G355021 or GRMZM2G071217 or GRMZM2G355021 or GRMZM2G153799 or GRMZM2G355021 or GRMZM2G030529 or GRMZM5G876960 or GRMZM2G059958 or GRMZM5G876960 or GRMZM2G035994 or GRMZM5G876960 or GRMZM2G078033 or GRMZM5G876960 or GRMZM2G000052 or GRMZM5G876960 or GRMZM2G019863 or GRMZM5G876960 or GRMZM2G071343 or GRMZM5G876960 or GRMZM2G071217 or GRMZM5G876960 or GRMZM2G153799 or GRMZM5G876960 or GRMZM2G030529 or GRMZM2G059958 or GRMZM2G035994 or GRMZM2G059958 or GRMZM2G078033 or GRMZM2G059958 or GRMZM2G000052 or GRMZM2G059958 or GRMZM2G019863 or GRMZM2G059958 or GRMZM2G071343 or GRMZM2G059958 or GRMZM2G071217 or GRMZM2G059958 or GRMZM2G153799 or GRMZM2G059958 or GRMZM2G030529 or GRMZM2G035994 or GRMZM2G078033 or GRMZM2G035994 or GRMZM2G000052 or GRMZM2G035994 or GRMZM2G019863 or GRMZM2G035994 or GRMZM2G071343 or GRMZM2G035994 or GRMZM2G071217 or GRMZM2G035994 or GRMZM2G153799 or GRMZM2G035994 or GRMZM2G030529 or GRMZM2G078033 or GRMZM2G000052 or GRMZM2G078033 or GRMZM2G019863 or GRMZM2G078033 or GRMZM2G071343 or GRMZM2G078033 or GRMZM2G071217 or GRMZM2G078033 or GRMZM2G153799 or GRMZM2G078033 or GRMZM2G030529 or GRMZM2G000052 or GRMZM2G019863 or GRMZM2G000052 or GRMZM2G071343 or GRMZM2G000052 or GRMZM2G071217 or GRMZM2G000052 or GRMZM2G153799 or GRMZM2G000052 or GRMZM2G030529 or GRMZM2G019863 or GRMZM2G071343 or GRMZM2G019863 or GRMZM2G071217 or GRMZM2G019863 or GRMZM2G153799 or GRMZM2G019863 or GRMZM2G030529 or GRMZM2G071343 or GRMZM2G071217 or GRMZM2G071343 or GRMZM2G153799 or GRMZM2G071343 or GRMZM2G030529 or GRMZM2G071217 or GRMZM2G153799 or GRMZM2G071217 or GRMZM2G030529 or GRMZM2G153799 or GRMZM2G030529.
- H2O + Oxygen + Spermine => Hydrogen Peroxide + 3-Aminopropanal + Spermidine in the nucleus. spermidine oxygen oxidoreductase (spermidine-forming) (fwd), encoded by pao1 or GRMZM2G149786 or pao1 or GRMZM2G396856 or pao1 or GRMZM2G150248 or pao1 or GRMZM2G355021 or pao1 or GRMZM5G876960 or pao1 or GRMZM2G059958 or pao1 or GRMZM2G035994 or pao1 or GRMZM2G078033 or pao1 or GRMZM2G000052 or pao1 or GRMZM2G019863 or pao1 or GRMZM2G071343 or pao1 or GRMZM2G071217 or pao1 or GRMZM2G153799 or pao1 or GRMZM2G030529 or GRMZM2G149786 or GRMZM2G396856 or GRMZM2G149786 or GRMZM2G150248 or GRMZM2G149786 or GRMZM2G355021 or GRMZM2G149786 or GRMZM5G876960 or GRMZM2G149786 or GRMZM2G059958 or GRMZM2G149786 or GRMZM2G035994 or GRMZM2G149786 or GRMZM2G078033 or GRMZM2G149786 or GRMZM2G000052 or GRMZM2G149786 or GRMZM2G019863 or GRMZM2G149786 or GRMZM2G071343 or GRMZM2G149786 or GRMZM2G071217 or GRMZM2G149786 or GRMZM2G153799 or GRMZM2G149786 or GRMZM2G030529 or GRMZM2G396856 or GRMZM2G150248 or GRMZM2G396856 or GRMZM2G355021 or GRMZM2G396856 or GRMZM5G876960 or GRMZM2G396856 or GRMZM2G059958 or GRMZM2G396856 or GRMZM2G035994 or GRMZM2G396856 or GRMZM2G078033 or GRMZM2G396856 or GRMZM2G000052 or GRMZM2G396856 or GRMZM2G019863 or GRMZM2G396856 or GRMZM2G071343 or GRMZM2G396856 or GRMZM2G071217 or GRMZM2G396856 or GRMZM2G153799 or GRMZM2G396856 or GRMZM2G030529 or GRMZM2G150248 or GRMZM2G355021 or GRMZM2G150248 or GRMZM5G876960 or GRMZM2G150248 or GRMZM2G059958 or GRMZM2G150248 or GRMZM2G035994 or GRMZM2G150248 or GRMZM2G078033 or GRMZM2G150248 or GRMZM2G000052 or GRMZM2G150248 or GRMZM2G019863 or GRMZM2G150248 or GRMZM2G071343 or GRMZM2G150248 or GRMZM2G071217 or GRMZM2G150248 or GRMZM2G153799 or GRMZM2G150248 or GRMZM2G030529 or GRMZM2G355021 or GRMZM5G876960 or GRMZM2G355021 or GRMZM2G059958 or GRMZM2G355021 or GRMZM2G035994 or GRMZM2G355021 or GRMZM2G078033 or GRMZM2G355021 or GRMZM2G000052 or GRMZM2G355021 or GRMZM2G019863 or GRMZM2G355021 or GRMZM2G071343 or GRMZM2G355021 or GRMZM2G071217 or GRMZM2G355021 or GRMZM2G153799 or GRMZM2G355021 or GRMZM2G030529 or GRMZM5G876960 or GRMZM2G059958 or GRMZM5G876960 or GRMZM2G035994 or GRMZM5G876960 or GRMZM2G078033 or GRMZM5G876960 or GRMZM2G000052 or GRMZM5G876960 or GRMZM2G019863 or GRMZM5G876960 or GRMZM2G071343 or GRMZM5G876960 or GRMZM2G071217 or GRMZM5G876960 or GRMZM2G153799 or GRMZM5G876960 or GRMZM2G030529 or GRMZM2G059958 or GRMZM2G035994 or GRMZM2G059958 or GRMZM2G078033 or GRMZM2G059958 or GRMZM2G000052 or GRMZM2G059958 or GRMZM2G019863 or GRMZM2G059958 or GRMZM2G071343 or GRMZM2G059958 or GRMZM2G071217 or GRMZM2G059958 or GRMZM2G153799 or GRMZM2G059958 or GRMZM2G030529 or GRMZM2G035994 or GRMZM2G078033 or GRMZM2G035994 or GRMZM2G000052 or GRMZM2G035994 or GRMZM2G019863 or GRMZM2G035994 or GRMZM2G071343 or GRMZM2G035994 or GRMZM2G071217 or GRMZM2G035994 or GRMZM2G153799 or GRMZM2G035994 or GRMZM2G030529 or GRMZM2G078033 or GRMZM2G000052 or GRMZM2G078033 or GRMZM2G019863 or GRMZM2G078033 or GRMZM2G071343 or GRMZM2G078033 or GRMZM2G071217 or GRMZM2G078033 or GRMZM2G153799 or GRMZM2G078033 or GRMZM2G030529 or GRMZM2G000052 or GRMZM2G019863 or GRMZM2G000052 or GRMZM2G071343 or GRMZM2G000052 or GRMZM2G071217 or GRMZM2G000052 or GRMZM2G153799 or GRMZM2G000052 or GRMZM2G030529 or GRMZM2G019863 or GRMZM2G071343 or GRMZM2G019863 or GRMZM2G071217 or GRMZM2G019863 or GRMZM2G153799 or GRMZM2G019863 or GRMZM2G030529 or GRMZM2G071343 or GRMZM2G071217 or GRMZM2G071343 or GRMZM2G153799 or GRMZM2G071343 or GRMZM2G030529 or GRMZM2G071217 or GRMZM2G153799 or GRMZM2G071217 or GRMZM2G030529 or GRMZM2G153799 or GRMZM2G030529.
- Hydrogen Peroxide + 3-Aminopropanal + Spermidine => H2O + Oxygen + Spermine in the nucleus. spermidine oxygen oxidoreductase (spermidine-forming) (rev), encoded by pao1 or GRMZM2G149786 or pao1 or GRMZM2G396856 or pao1 or GRMZM2G150248 or pao1 or GRMZM2G355021 or pao1 or GRMZM5G876960 or pao1 or GRMZM2G059958 or pao1 or GRMZM2G035994 or pao1 or GRMZM2G078033 or pao1 or GRMZM2G000052 or pao1 or GRMZM2G019863 or pao1 or GRMZM2G071343 or pao1 or GRMZM2G071217 or pao1 or GRMZM2G153799 or pao1 or GRMZM2G030529 or GRMZM2G149786 or GRMZM2G396856 or GRMZM2G149786 or GRMZM2G150248 or GRMZM2G149786 or GRMZM2G355021 or GRMZM2G149786 or GRMZM5G876960 or GRMZM2G149786 or GRMZM2G059958 or GRMZM2G149786 or GRMZM2G035994 or GRMZM2G149786 or GRMZM2G078033 or GRMZM2G149786 or GRMZM2G000052 or GRMZM2G149786 or GRMZM2G019863 or GRMZM2G149786 or GRMZM2G071343 or GRMZM2G149786 or GRMZM2G071217 or GRMZM2G149786 or GRMZM2G153799 or GRMZM2G149786 or GRMZM2G030529 or GRMZM2G396856 or GRMZM2G150248 or GRMZM2G396856 or GRMZM2G355021 or GRMZM2G396856 or GRMZM5G876960 or GRMZM2G396856 or GRMZM2G059958 or GRMZM2G396856 or GRMZM2G035994 or GRMZM2G396856 or GRMZM2G078033 or GRMZM2G396856 or GRMZM2G000052 or GRMZM2G396856 or GRMZM2G019863 or GRMZM2G396856 or GRMZM2G071343 or GRMZM2G396856 or GRMZM2G071217 or GRMZM2G396856 or GRMZM2G153799 or GRMZM2G396856 or GRMZM2G030529 or GRMZM2G150248 or GRMZM2G355021 or GRMZM2G150248 or GRMZM5G876960 or GRMZM2G150248 or GRMZM2G059958 or GRMZM2G150248 or GRMZM2G035994 or GRMZM2G150248 or GRMZM2G078033 or GRMZM2G150248 or GRMZM2G000052 or GRMZM2G150248 or GRMZM2G019863 or GRMZM2G150248 or GRMZM2G071343 or GRMZM2G150248 or GRMZM2G071217 or GRMZM2G150248 or GRMZM2G153799 or GRMZM2G150248 or GRMZM2G030529 or GRMZM2G355021 or GRMZM5G876960 or GRMZM2G355021 or GRMZM2G059958 or GRMZM2G355021 or GRMZM2G035994 or GRMZM2G355021 or GRMZM2G078033 or GRMZM2G355021 or GRMZM2G000052 or GRMZM2G355021 or GRMZM2G019863 or GRMZM2G355021 or GRMZM2G071343 or GRMZM2G355021 or GRMZM2G071217 or GRMZM2G355021 or GRMZM2G153799 or GRMZM2G355021 or GRMZM2G030529 or GRMZM5G876960 or GRMZM2G059958 or GRMZM5G876960 or GRMZM2G035994 or GRMZM5G876960 or GRMZM2G078033 or GRMZM5G876960 or GRMZM2G000052 or GRMZM5G876960 or GRMZM2G019863 or GRMZM5G876960 or GRMZM2G071343 or GRMZM5G876960 or GRMZM2G071217 or GRMZM5G876960 or GRMZM2G153799 or GRMZM5G876960 or GRMZM2G030529 or GRMZM2G059958 or GRMZM2G035994 or GRMZM2G059958 or GRMZM2G078033 or GRMZM2G059958 or GRMZM2G000052 or GRMZM2G059958 or GRMZM2G019863 or GRMZM2G059958 or GRMZM2G071343 or GRMZM2G059958 or GRMZM2G071217 or GRMZM2G059958 or GRMZM2G153799 or GRMZM2G059958 or GRMZM2G030529 or GRMZM2G035994 or GRMZM2G078033 or GRMZM2G035994 or GRMZM2G000052 or GRMZM2G035994 or GRMZM2G019863 or GRMZM2G035994 or GRMZM2G071343 or GRMZM2G035994 or GRMZM2G071217 or GRMZM2G035994 or GRMZM2G153799 or GRMZM2G035994 or GRMZM2G030529 or GRMZM2G078033 or GRMZM2G000052 or GRMZM2G078033 or GRMZM2G019863 or GRMZM2G078033 or GRMZM2G071343 or GRMZM2G078033 or GRMZM2G071217 or GRMZM2G078033 or GRMZM2G153799 or GRMZM2G078033 or GRMZM2G030529 or GRMZM2G000052 or GRMZM2G019863 or GRMZM2G000052 or GRMZM2G071343 or GRMZM2G000052 or GRMZM2G071217 or GRMZM2G000052 or GRMZM2G153799 or GRMZM2G000052 or GRMZM2G030529 or GRMZM2G019863 or GRMZM2G071343 or GRMZM2G019863 or GRMZM2G071217 or GRMZM2G019863 or GRMZM2G153799 or GRMZM2G019863 or GRMZM2G030529 or GRMZM2G071343 or GRMZM2G071217 or GRMZM2G071343 or GRMZM2G153799 or GRMZM2G071343 or GRMZM2G030529 or GRMZM2G071217 or GRMZM2G153799 or GRMZM2G071217 or GRMZM2G030529 or GRMZM2G153799 or GRMZM2G030529.